lane122s000534_megahit (franciscozorrilla/soil_auxo): Histidine metabolism
Organism: an organism or community that the file does not name
11 reactions and 5 genes.
The model file names no subsystems; reactions are grouped by the subsystem or pathway that their identifiers have in BiGG, VMH, KEGG or MetaCyc, so a group may be only a fragment of its pathway.

reaction | equation | compartment | EC | gene rule | PMID
Histidinol-phosphatase | H2O + L-Histidinol phosphate → L-Histidinol + Phosphate | cytosol | 3.1.3.15 | k141_42_flag_0_multi_282_5735_len_390451_202 | -
Histidinol dehydrogenase, cytosol | H2O + L-Histidinol + 2 NAD+ → 3 H+ + L-Histidine + 2 NADH | cytosol | 1.1.1.23 | - | -
Histidase r | L-Histidine → Ammonium + Urocanate | cytosol | 4.3.1.3 | k141_23_flag_1_multi_310_0000_len_322474_246 | -
Urocanase | H2O + Urocanate → 4-Imidazolone-5-propanoate | cytosol | 4.2.1.49 | k141_23_flag_1_multi_310_0000_len_322474_250 | -
Imidazolonepropionase | 4-Imidazolone-5-propanoate + H2O → N-Formimidoyl-L-glutamate | cytosol | 3.5.2.7 | k141_23_flag_1_multi_310_0000_len_322474_251 | -
Phosphoribosylpyrophosphate synthetase | ATP + Alpha-D-Ribose 5-phosphate ⇌ AMP + H+ + 5-Phospho-alpha-D-ribose 1-diphosphate | cytosol | 2.7.6.1 | - | -
ATP phosphoribosyltransferase | ATP + 5-Phospho-alpha-D-ribose 1-diphosphate → Diphosphate + 1-(5-Phosphoribosyl)-ATP | cytosol | 2.4.2.17 | - | -
Phosphoribosyl-ATP pyrophosphatase | H2O + 1-(5-Phosphoribosyl)-ATP → H+ + Diphosphate + 1-(5-Phosphoribosyl)-AMP | cytosol | 3.6.1.31 | - | -
Phosphoribosyl-AMP cyclohydrolase | H2O + 1-(5-Phosphoribosyl)-AMP → 1-(5-Phosphoribosyl)-5-[(5-phosphoribosylamino)methylideneamino]imidazole-4-carboxamide | cytosol | 3.5.4.19 | k141_4_flag_0_multi_276_9794_len_161138_86 | -
1-(5-phosphoribosyl)-5-[(5-phosphoribosylamino)methylideneamino)imidazole-4-carboxamide isomerase | 1-(5-Phosphoribosyl)-5-[(5-phosphoribosylamino)methylideneamino]imidazole-4-carboxamide ⇌ 5-[(5-phospho-1-deoxyribulos-1-ylamino)methylideneamino]-1-(5-phosphoribosyl)imidazole-4-carboxamide | cytosol | 5.3.1.16 | - | -
Imidazole-glycerol-3-phosphate synthase | L-Glutamine + 5-[(5-phospho-1-deoxyribulos-1-ylamino)methylideneamino]-1-(5-phosphoribosyl)imidazole-4-carboxamide → 5-Amino-1-(5-Phospho-D-ribosyl)imidazole-4-carboxamide + D-erythro-1-(Imidazol-4-yl)glycerol 3-phosphate + L-Glutamate + H+ | cytosol | 2.4.2.-, 4.1.3.- | - | -

Genes: k141_23_flag_1_multi_310_0000_len_322474_246, k141_42_flag_0_multi_282_5735_len_390451_202, k141_23_flag_1_multi_310_0000_len_322474_251, k141_4_flag_0_multi_276_9794_len_161138_86, k141_23_flag_1_multi_310_0000_len_322474_250